# Quorum sensing - Rhodococcus sp. PBTS 1
KEGG pathway rhu02024
Organism: Rhodococcus sp. PBTS 1 (Prokaryotes > Bacteria > Actinomycetota > Rhodococcus)
The steps and any description are KEGG's general ones. This genome's genes are matched to them by orthology.
Class: Cellular Processes > Cellular community - prokaryotes

Quorum sensing (QS) is a regulatory system that allows bacteria to share information about cell density and adjust gene expression accordingly. All QS bacteria produce and release chemical signal molecules called autoinducers (AIs) that increase in concentration as a function of cell density. The most commonly studied AIs belong to one of the following three categories: acylated homoserine lactones, also referred to as AI-1, used by Gram-negative bacteria; peptide signals, used by Gram-positive bacteria; and AI-2, used by both Gram-negative and Gram-positive bacteria. QS can be divided into at least 4 steps: production of AIs by the bacterial cell; release of AIs, either actively or passively, into the surrounding environment; recognition of AIs by specific receptors; and leading to changes in gene regulation once they exceed a threshold concentration. The processes controlled by QS include virulence, competence, conjugation, antibiotic production, motility, sporulation, and biofilm formation.

Genes
* secA_1 (A3Q40_00019): Protein translocase subunit SecA [K03070; EC 7.4.2.8]
* secE (A3Q40_00323): Protein translocase subunit SecE [K03073]
* secY (A3Q40_00493): Protein translocase subunit SecY [K03076]
* A3Q40_00511: Long-chain-fatty-acid--CoA ligase FadD15 [K01897; EC 6.2.1.3]
* lptB_1 (A3Q40_00547): Lipopolysaccharide export system ATP-binding protein LptB [K01995]
* livF_1 (A3Q40_00548): High-affinity branched-chain amino acid transport ATP-binding protein LivF [K01996]
* livH_1 (A3Q40_00549): High-affinity branched-chain amino acid transport system permease protein LivH [K01997]
* livH_2 (A3Q40_00550): High-affinity branched-chain amino acid transport system permease protein LivH [K01998]
* A3Q40_00551: hypothetical protein [K01999]
* braC (A3Q40_00567): Leucine-, isoleucine-, valine-, threonine-, and alanine-binding protein [K01999]
* livH_3 (A3Q40_00568): High-affinity branched-chain amino acid transport system permease protein LivH [K01997]
* livH_4 (A3Q40_00569): High-affinity branched-chain amino acid transport system permease protein LivH [K01998]
* lptB_2 (A3Q40_00570): Lipopolysaccharide export system ATP-binding protein LptB [K01995]
* livF_2 (A3Q40_00571): High-affinity branched-chain amino acid transport ATP-binding protein LivF [K01996]
* oppD_1 (A3Q40_00698): Oligopeptide transport ATP-binding protein OppD [K02031]
* ddpC (A3Q40_00699): putative D,D-dipeptide transport system permease protein DdpC [K02034]
* nikB_1 (A3Q40_00700): Nickel transport system permease protein NikB [K02033]
* gsiB_1 (A3Q40_00701): Glutathione-binding protein GsiB [K02035]
* A3Q40_01183: Long-chain-fatty-acid--CoA ligase FadD15 [K01897; EC 6.2.1.3]
* aroG_1 (A3Q40_01192): Phospho-2-dehydro-3-deoxyheptonate aldolase AroG [K01626; EC 2.5.1.54]
* kdpE (A3Q40_01337): Transcriptional regulatory protein KdpE [K07667]
* ftsY (A3Q40_01342): Signal recognition particle receptor FtsY [K03110]
* ffh (A3Q40_01346): Signal recognition particle protein [K03106; EC 3.6.5.4]
* A3Q40_01576: hypothetical protein [K03210]
* A3Q40_01579: putative lipoprotein [K02035]
* ribD (A3Q40_01628): Riboflavin biosynthesis protein RibD [K11752; EC 3.5.4.26, 1.1.1.193]
* secG (A3Q40_01641): putative protein-export membrane protein SecG [K03075]
* livH_5 (A3Q40_01890): High-affinity branched-chain amino acid transport system permease protein LivH [K01997]
* A3Q40_01891: hypothetical protein [K01998]
* lptB_3 (A3Q40_01892): Lipopolysaccharide export system ATP-binding protein LptB [K01995]
* livF_3 (A3Q40_01893): High-affinity branched-chain amino acid transport ATP-binding protein LivF [K01996]
* A3Q40_01894: hypothetical protein [K01999]
* trpE (A3Q40_01914): Anthranilate synthase component 1 [K01657; EC 4.1.3.27]
* secA_2 (A3Q40_02018): Protein translocase subunit SecA [K03070; EC 7.4.2.8]
* oppD_2 (A3Q40_02444): Oligopeptide transport ATP-binding protein OppD [K02031]
* nikA (A3Q40_02446): Nickel-binding periplasmic protein [K02035]
* nikB_2 (A3Q40_02447): Nickel transport system permease protein NikB [K02033, K02034]
* aroG_2 (A3Q40_02763): Phospho-2-dehydro-3-deoxyheptonate aldolase, Phe-sensitive [K01626; EC 2.5.1.54]
* gsiA_1 (A3Q40_02808): Glutathione import ATP-binding protein GsiA [K02031, K02032]
* gsiD_1 (A3Q40_02809): Glutathione transport system permease protein GsiD [K02034]
* dppB_1 (A3Q40_02810): Dipeptide transport system permease protein DppB [K02033]
* dppA (A3Q40_02811): Periplasmic dipeptide transport protein [K02035]
* fadD (A3Q40_02887): Long-chain-fatty-acid--CoA ligase [K01897; EC 6.2.1.3]
* gsiA_2 (A3Q40_03459): Glutathione import ATP-binding protein GsiA [K10823, K15583]
* oppC (A3Q40_03460): Oligopeptide transport system permease protein OppC [K15582]
* dppB_2 (A3Q40_03461): Dipeptide transport system permease protein DppB [K15581]
* oppA (A3Q40_03462): Periplasmic oligopeptide-binding protein [K15580]
* crp (A3Q40_03474): cAMP receptor protein [K10914]
* gsiB_2 (A3Q40_03521): Glutathione-binding protein GsiB [K02035]
* gsiC (A3Q40_03522): Glutathione transport system permease protein GsiC [K02033]
* gsiD_2 (A3Q40_03523): Glutathione transport system permease protein GsiD [K02034]
* oppD_3 (A3Q40_03524): Oligopeptide transport ATP-binding protein OppD [K02031]
* gsiA_3 (A3Q40_03525): Glutathione import ATP-binding protein GsiA [K02032]
* yidC (A3Q40_03766): Membrane protein insertase YidC [K03217]
* gadA (A3Q40_03783): Glutamate decarboxylase alpha [K01580; EC 4.1.1.15]

Compounds on the reference map, across all species
Oxygen; Orthophosphate; Sulfate; Succinate semialdehyde; 4-Aminobutanoate; L-Noradrenaline; L-Adrenaline; L-Fucose; N-Butyryl-L-homoserine lactone; N-(3-Oxooctanoyl)homoserine lactone; N-Heptanoylhomoserine lactone; N-(3-Hydroxy-7-cis-tetradecenoyl)homoserine lactone; 2-Heptyl-3-hydroxy-quinolone; AI-2; 3',5'-Cyclic diGMP; CAI-1; N-Acyl-L-homoserine lactone; cis-11-Methyl-2-dodecenoic acid; 2-Heptyl-4(1H)-quinolone; N-(4-Coumaroyl)-L-homoserine lactone; (4S)-4-Hydroxy-5-phosphooxypentane-2,3-dione; N-(3-Hydroxybutanoyl)-L-homoserine lactone; N-Hexanoyl-L-homoserine lactone; N-(3-Oxohexanoyl)-L-homoserine lactone; N-Octanoyl-L-homoserine lactone; N-3-Hydroxyoctanoyl-L-homoserine lactone; N-3-Oxo-dodecanoyl-L-homoserine lactone; cis-2-Dodecenoic acid; AIP-1; CSP; CSP; Blp; SHP2; SHP3; cCF10; iCF10; cAD1; iAD1; ComX pheromone; PhrA pentapeptide; PhrC pentapeptide; PhrE pentapeptide; PhrF pentapeptide; PhrG pentapeptide; PhrH pentapeptide; PhrK pentapeptide; NprX peptide; PapR peptide; AIP-2; AIP-3; AIP-4; AgrD peptide; AgrD1 peptide; GBAP; R-THMF

Related pathways
* Flagellar assembly
